prodigiosin biosynthesis in an organism that the file does not name
Subsystem of halo_metacycmodel_60 (Halo-GEM), a genome-scale metabolic model of an organism that the file does not name. It holds 3 reactions and 1 gene.

reaction | equation | compartment | EC | gene rule | PMID
RXN-15782: malonyl-[PigH]--pyrrolyl-2-carboxyl-2-carboxyl-S-[PigJ acyl-carrier protein] malonyltransferase (decarboxylating) | H+ + PigJ-pyrrole-2-carboxylate + Malonyl-acyl-carrierprotein- -> CO2 + PigH-3-oxo-3-1H-pyrrol-2-yl-propanoate + ACP | system | - | g0533 | -
RXN-15784: ketoacyl synthase | PigH-3-oxo-3-1H-pyrrol-2-yl-propanoate + L-serine -> CO2 + 4-hydroxy-2,2'-bipyrrole-5-methanol + ACP + H2O | system | - | g0533 | -
RXN-15783: malonyl-CoA:[PigH PKS] malonyltransferase | malonyl-CoA + ACP -> CoA + Malonyl-acyl-carrierprotein- | system | - | g0533 | -